One subsystem of AGORA2 Escherichia coli P0305260 5, a genome-scale metabolic model of Escherichia coli P0305260 5, version 2.01: 21 reactions and 17 genes.

reaction | equation | compartment | EC | gene rule | PMID
Amylomaltase (maltotriose) | Maltose + maltotriose -> D-glucose + Maltotetraose | cytosol | 2.4.1.25 | ECP03052605_RS18210 | -
Maltose phosphorylase | Maltose + phosphate <-> beta D-Glucose 1-phosphate + D-glucose | cytosol | 2.4.1.8 | ECP03052605_RS07505 and ECP03052605_RS07505 | -
alpha,alpha-Trehalose:orthophosphate beta-D-glucosyltransferase | phosphate + Trehalose <-> beta D-Glucose 1-phosphate + D-glucose | cytosol | 2.4.1.64 | ECP03052605_RS07505 and ECP03052605_RS07505 | -
Amylomaltase (maltotetraose) | Maltose + Maltotetraose -> D-glucose + maltopentaose | cytosol | 2.4.1.25 | ECP03052605_RS18210 | -
Amylomaltase (maltopentaose) | Maltose + maltopentaose -> D-glucose + Maltohexaose | cytosol | 2.4.1.25 | ECP03052605_RS18210 | -
Amylomaltase (maltohexaose) | Maltose + Maltohexaose -> D-glucose + maltoheptaose | cytosol | 2.4.1.25 | ECP03052605_RS18210 | -
Maltodextrin phosphorylase (maltoheptaose) | maltoheptaose + phosphate <-> D-Glucose 1-phosphate + Maltohexaose | cytosol | 2.4.1.1 | ECP03052605_RS18215 | -
Maltodextrin phosphorylase (maltopentaose) | maltopentaose + phosphate <-> D-Glucose 1-phosphate + Maltotetraose | cytosol | 2.4.1.1 | ECP03052605_RS18215 | -
Maltodextrin phosphorylase (maltohexaose) | Maltohexaose + phosphate <-> D-Glucose 1-phosphate + maltopentaose | cytosol | 2.4.1.1 | ECP03052605_RS18215 | -
1,4-beta-D-Glucan glucohydrolase, reversible | cellobiose + H2O <-> 2 beta D-glucose | cytosol | 3.2.1.21 | ECP03052605_RS11775 | -
beta-fructofuranosidase | H2O + Sucrose 6-phosphate -> D-Fructose + D-Glucose 6-phosphate | cytosol | 3.2.1.26 | ECP03052605_RS24590 or ECP03052605_RS24600 | -
alpha,alpha-trehalose-phosphate synthase (UDP-forming) | D-Glucose 6-phosphate + UDPglucose -> H+ + alpha,alpha-Trehalose 6-phosphate + UDP | cytosol | 2.4.1.15 | ECP03052605_RS10365 | -
trehalose-6-phosphate hydrolase | H2O + alpha,alpha-Trehalose 6-phosphate -> D-Glucose 6-phosphate + D-glucose | cytosol | 3.2.1.93 | ECP03052605_RS22765 | -
trehalose-phosphatase | H2O + alpha,alpha-Trehalose 6-phosphate -> phosphate + Trehalose | cytosol | 3.1.3.12 | ECP03052605_RS10370 | -
Alpha, Alpha-Trehalase | H2O + Trehalose -> 2 D-glucose | cytosol | 3.2.1.28 | ECP03052605_RS06805 or ECP03052605_RS18725 | -
glycogen synthase (ADPGlc) | ADP alpha-D-glucoside(2-) -> ADP + Glycogen + H+ | cytosol | 2.4.1.21 | ECP03052605_RS18270 | -
glycogen phosphorylase | Glycogen + phosphate -> D-Glucose 1-phosphate | cytosol | - | ECP03052605_RS18215 or ECP03052605_RS18265 | -
Alpha-Glucosidase | H2O + Maltose -> 2 D-glucose | cytosol | 3.2.1.20 | ECP03052605_RS02440 | -
maltose-6-phosphate hydrolase | H2O + Maltose 6-phosphate -> D-Glucose 6-phosphate + D-glucose | cytosol | 3.2.1.122 | ECP03052605_RS19820 | -
maltose O-acetyltransferase | Acetyl-CoA + Maltose <-> Acetyl-maltose + CoA | cytosol | 2.3.1.79 | ECP03052605_RS02725 | -
UDPglucose Pyrophosphohydrolase | H2O + UDPglucose -> D-Glucose 1-phosphate + 2 H+ + UMP | cytosol | 3.6.1.45, 3.6.1.8, 3.6.1.9 | ECP03052605_RS02835 | -

Genes: ECP03052605_RS18210, ECP03052605_RS11775, ECP03052605_RS24590, ECP03052605_RS24600, ECP03052605_RS18215, ECP03052605_RS18265, ECP03052605_RS18270, ECP03052605_RS02440, ECP03052605_RS19820, ECP03052605_RS02725, ECP03052605_RS07505, ECP03052605_RS22765, ECP03052605_RS10370, ECP03052605_RS10365, ECP03052605_RS06805, ECP03052605_RS18725, ECP03052605_RS02835

Subsystem: Starch and sucrose metabolism